Pathway: Non-homologous end-joining - Aminobacter sp. NyZ550
KEGG pathway amio03450
Organism: Aminobacter sp. NyZ550 (Prokaryotes > Bacteria > Alphaproteobacteria > Aminobacter)
Genes are placed on KEGG's reference pathway by orthology. The organism may not use every step.
Only part of this genome's gene assignments is listed here.
Class: Genetic Information Processing > Replication and repair

Nonhomologous end joining (NHEJ) eliminates DNA double-strand breaks (DSBs) by direct ligation. NHEJ involves binding of the KU heterodimer to double-stranded DNA ends, recruitment of DNA-PKcs (MRX complex in yeast), processing of ends, and recruitment of the DNA ligase IV (LIG4)-XRCC4 complex, which brings about ligation. A recent study shows that bacteria accomplish NHEJ using just two proteins (Ku and DNA ligase), whereas eukaryotes require many factors. NHEJ repairs DSBs at all stages of the cell cycle, bringing about the ligation of two DNA DSBs without the need for sequence homology, and so is error-prone.

## Genes
  ligD (N7E70_017510): bifunctional non-homologous end joining protein LigD [K01971; EC 6.5.1.1]
  N7E70_017505: Ku protein [K10979]
